One subsystem of Path2Models BMID000000141430, a genome-scale metabolic model of Natronomonas pharaonis (strain ATCC 35678 / DSM 2160): 6 reactions and 11 genes.
The model assigns no subsystems; reactions are grouped by the KEGG pathway of their KEGG reaction, so a group may be only a fragment of its pathway. Arrows are two-way because the pipeline did not curate directions.

- (6R)-5,10-methylenetetrahydrofolate + H2O + glycine <-> L-serine + (6S)-5,6,7,8-tetrahydrofolate in the intracellular. 5,10-Methylenetetrahydrofolate:glycine hydroxymethyltransferase (EC 2.1.2.1), encoded by glyA or ygfZ or gcvT or MetaCyc_GJX0_1043_MONOMER.
- H2O + gamma-Glutamyl-beta-cyanoalanine <-> H(+) + 3-cyano-L-alaninate + L-glutamate in the intracellular. (5-Glutamyl)-peptide:amino-acid 5-glutamyltransferase (EC 2.3.2.2), encoded by ggt.
- H2O + gamma-glutamyl-beta-aminopropiononitrile <-> β-aminopropionitrile + L-glutamate in the intracellular. gamma-Glutamyl-beta-aminopropiononitrile amidohydrolase (EC 2.3.2.2), encoded by ggt.
- formamide + H2O <-> NH4(+) + formate in the intracellular. Formamide amidohydrolase (EC 3.5.1.49), encoded by fmdA or MetaCyc_GJX0_2822_MONOMER.
- NH4(+) + L-aspartate(1-) <-> L-asparagine zwitterion + H2O in the intracellular. L-Asparagine amidohydrolase (EC 3.5.1.1, 3.5.1.38, 3.5.5.4), encoded by NP_RS06005 or NP_RS07365 or MetaCyc_GJX0_1234_MONOMER.
- H(+) + diphosphate(3-) + AMP + L-asparagine zwitterion <-> NH4(+) + ATP + L-aspartate(1-) in the intracellular. L-aspartate:ammonia ligase (AMP-forming) (EC 6.3.1.1, 6.3.5.4), encoded by NP_RS06005 or NP_RS07365 or MetaCyc_GJX0_1512_MONOMER.

Genes: NP_RS06005, NP_RS07365, MetaCyc_GJX0_1234_MONOMER, glyA, ygfZ, gcvT, MetaCyc_GJX0_1043_MONOMER, ggt, fmdA, MetaCyc_GJX0_2822_MONOMER, MetaCyc_GJX0_1512_MONOMER

Subsystem: Cyanoamino acid metabolism